One subsystem of 207340.11 (emmamglass/ProbioticsAndWomensHealth), a genome-scale metabolic model of Roseomonas mucosa: 7 reactions and 28 genes.
The model file names no subsystems; reactions are grouped by the subsystem or pathway that their identifiers have in BiGG, VMH, KEGG or MetaCyc, so a group may be only a fragment of its pathway.
Identifiers like syr:SynRCC307_0797 are KEGG genes, often of other species, which seem to stand in for this genome's matching genes.

reaction | equation | compartment | EC | gene rule | PMID
4-Glutathionyl Cyclophosphamide Hydrolase | Aldophosphamide + GSH <-> 4-Glutathionyl cyclophosphamide + H2O | cytosol | 2.5.1.18 | syr:SynRCC307_0797 or rmuc:FOB66_17195 or ros:CTJ15_20875 or rmuc:FOB66_09245 or paed:G5B38_21560 or rmuc:FOB66_15780 or abs:AZOBR_p1130155 or rmuc:FOB66_03950 or rmuc:FOB66_15785 or moc:BB934_12555 or sjp:SJA_C1-19860 or hoh:Hoch_1299 or ros:CTJ15_23115 or rmuc:FOB66_22745 or rmuc:FOB66_03535 | -
2-phenyl-1,3-propanediol monocarbamate:NAD+ oxidoreductase | 2-Phenyl-1,3-propanediol monocarbamate + NAD <-> 3-Carbamoyl-2-phenylpropionaldehyde + NADH + H+ | cytosol | 1.1.1.1 | pmy:Pmen_0120 or rmuc:FOB66_19400 or hma:pNG7103 or pca:Pcar_2506 or bxe:Bxe_C1266 or reh:H16_B1699 or ros:CTJ15_10805 or rpe:RPE_2019 or rle:pRL100135 or dru:Desru_2528 or rle:pRL90098 or bpt:Bpet3517 | -
4-hydroxy-5-phenyltetrahydro-1,3-oxazin-2-one:NAD+ oxidoreductase | 4-Hydroxy-5-phenyltetrahydro-1,3-oxazin-2-one + NAD -> 5-Phenyl-1,3-oxazinane-2,4-dione + NADH + H+ | cytosol | 1.1.1.1 | pmy:Pmen_0120 or rmuc:FOB66_19400 or hma:pNG7103 or pca:Pcar_2506 or bxe:Bxe_C1266 or reh:H16_B1699 or ros:CTJ15_10805 or rpe:RPE_2019 or rle:pRL100135 or dru:Desru_2528 or rle:pRL90098 or bpt:Bpet3517 | -
alcophosphamide:NAD+ oxidoreductase | NADH + H+ + Aldophosphamide <-> Alcophosphamide + NAD | cytosol | 1.1.1.1 | pmy:Pmen_0120 or rmuc:FOB66_19400 or hma:pNG7103 or pca:Pcar_2506 or bxe:Bxe_C1266 or reh:H16_B1699 or ros:CTJ15_10805 or rpe:RPE_2019 or rle:pRL100135 or dru:Desru_2528 or rle:pRL90098 or bpt:Bpet3517 | -
Demethylcitalopram:Oxygen Oxidoreductase(Deaminating)(Flavin-Containing) | Demethylcitalopram + H2O + O2 -> Methanamine + Citalopram aldehyde + H2O2 | cytosol | 1.4.3.4 | rgi:RGI145_14215 | -
Citalopram:oxygen oxidoreductase(deaminating)(flavin-containing) | Citalopram + H2O + O2 <-> (CH3)2NH + H2O2 + Citalopram aldehyde | cytosol | 1.4.3.4 | rgi:RGI145_14215 | -
Didemethylcitalopram:Oxygen Oxidoreductase(Deaminating)(Flavin-Containing) | Didemethylcitalopram + H2O + O2 -> NH3 + H2O2 + Citalopram aldehyde | cytosol | 1.4.3.4 | rgi:RGI145_14215 | -

Genes: syr:SynRCC307_0797, rmuc:FOB66_17195, ros:CTJ15_20875, rmuc:FOB66_09245, paed:G5B38_21560, rmuc:FOB66_15780, abs:AZOBR_p1130155, rmuc:FOB66_03950, rmuc:FOB66_15785, moc:BB934_12555, sjp:SJA_C1-19860, hoh:Hoch_1299, ros:CTJ15_23115, rmuc:FOB66_22745, rmuc:FOB66_03535, pmy:Pmen_0120, rmuc:FOB66_19400, hma:pNG7103, pca:Pcar_2506, bxe:Bxe_C1266, reh:H16_B1699, ros:CTJ15_10805, rpe:RPE_2019, rle:pRL100135, dru:Desru_2528, rle:pRL90098, bpt:Bpet3517, rgi:RGI145_14215

Subsystem: Drug metabolism - cytochrome P450